Lactobacillus amylovorus DSM 16698 (Tjmoutinho/Lactobacillus): Glutathione metabolism
Organism: Lactobacillus amylovorus subsp. animalium DSM 16698
3 reactions and 3 genes.
The model file names no subsystems; reactions are grouped by the subsystem or pathway that their identifiers have in BiGG, VMH, KEGG or MetaCyc, so a group may be only a fragment of its pathway.

reaction | equation | compartment | EC | gene rule | PMID
rxn00650_c: L-cysteinylglycine dipeptidase | H2O + Cys-Gly <=> Glycine + L-Cysteine | cytosol | 3.4.11.1, 3.4.11.2, 3.4.11.23 | 695563_._3_._peg_._48 or 695563_._3_._peg_._1938 | -
rxn00350_c: glutathione gamma-glutamylaminopeptidase | L-Glutamate + Cys-Gly => H2O + GSH | cytosol | 2.3.2.2, 3.4.19.13 | - | -
rxn06060_c: Thiosulfate:thiol sulfurtransferase | 2 GSH + H2S2O3 <=> H+ + Sulfite + Oxidized glutathione + H2S | cytosol | 2.8.1.3 | 695563_._3_._peg_._276 | -